Organism: Mus musculus
Category: Metabolite Pathway / Metabolic

Summary:
A triglyceride (TG, triacylglycerol, TAG, or triacylglyceride) is an ester derived from glycerol and three fatty acids. Triglycerides are the main constituents of body fat in humans and other animals, as well as vegetable fat. They are also present in the blood to enable the bidirectional transference of adipose fat and blood glucose from the liver, and are a major component of human skin oils. (Wikipedia) De novo biosynthesis of triglycerides is also known as the phosphatidic acid pathway, and it is mainly associated with the liver and adipose tissue. All membrane-localized enzymes are coloured dark green in the image. First, dihydroxyacetone phosphate (or glycerone phosphate) from glycolysis is used by the cytosolic enzyme glycerol-3-phosphate dehydrogenase [NAD(+)] to synthesize sn-glycerol 3-phosphate. Second, the mitochondrial outer membrane enzyme glycerol-3-phosphate acyltransferase esterifies an acyl-group to the sn-1 position of sn-glycerol 3-phosphate to form 1-acyl-sn-glycerol 3-phosphate (lysophosphatidic acid or LPA). The next three steps are localized to the endoplasmic reticulum membrane. The enzyme 1-acyl-sn-glycerol-3-phosphate acyltransferase converts LPA into phosphatidic acid (1,2-diacyl-sn-glycerol 3-phosphate) by esterifying an acyl-group to the sn-2 position of the glycerol backbone. Next, magnesium-dependent phosphatidate phosphatase catalyzes the conversion of phosphatidic acid into diacylglycerol. Last, the enzyme diacylglycerol O-acyltransferase synthesizes triacylglycerol from diacylglycerol and a fatty acyl-CoA.

Reactions among these elements:
1. Dihydroxyacetone phosphate + NADH => Glycerol 3-phosphate + NAD; catalysed by Glycerol-3-phosphate dehydrogenase [NAD(+)], cytoplasmic (Gpd1)
2. Isoheneicosanoyl-CoA + Glycerol 3-phosphate => Coenzyme A + LysoPA(i-21:0/0:0); catalysed by Glycerol-3-phosphate acyltransferase (Gpam)
3. LysoPA(i-21:0/0:0) + Heptadecanoyl-CoA => Coenzyme A + PA(i-21:0/17:0); catalysed by 1-Acyl-sn-glycerol-3-phosphate acyltransferase (Agpat2)
4. PA(i-21:0/17:0) + Water => DG(i-21:0/17:0/0:0) + Phosphate; catalysed by Phosphatidate phosphatase (Lpin1)
5. DG(i-21:0/17:0/0:0) + Anteisopentacosanoyl-CoA => TG(i-21:0/17:0/a-25:0) + Coenzyme A; catalysed by Diacylglycerol O-acyltransferase

Proteins:
Glycerol-3-phosphate dehydrogenase [NAD(+)], cytoplasmic (Gpd1, P13707)

Metabolites:
Anteisopentacosanoyl-CoA; Coenzyme A; DG(i-21:0/17:0/0:0); Dihydroxyacetone phosphate; Glycerol 3-phosphate; Heptadecanoyl-CoA; Hydrogen Ion; Isoheneicosanoyl-CoA; LysoPA(i-21:0/0:0); NAD; NADH; PA(i-21:0/17:0); Phosphate; TG(i-21:0/17:0/a-25:0); Water

References:
PMID 3027100, PMID 3755721, PMID 3015943, PMID 1721057, PMID 16682971, PMID 16141072, PMID 9299423, PMID 14656967, PMID 15367102, PMID 11792863, PMID 11138012, PMID 9789033

Pathway: De Novo Triacylglycerol Biosynthesis TG(i-21:0/17:0/a-25:0) (SMP0148187)